One subsystem of iABA974 (AzizBenA/iABA974_SoF1_GEM), a genome-scale metabolic model of an organism or community that the file does not name: 7 reactions and 4 genes.
The model file names no subsystems; reactions are grouped by the subsystem or pathway that their identifiers have in BiGG, VMH, KEGG or MetaCyc, so a group may be only a fragment of its pathway.

- ATP + D-Galactose -> ADP + D-Galactose 6-phosphate + H+ in the cytosol. A6PAG, no gene assigned.
- ATP + Beta D-Galactose -> ADP + D-Galactose 6-phosphate + H+ in the cytosol. A6PAG2, no gene assigned.
- ATP + Beta-D-fructose -> ADP + D-Fructose 6-phosphate + H+ in the cytosol. ABFPT2, no gene assigned.
- D-Fructose 1-phosphate <-> Dihydroxyacetone phosphate + D-Glyceraldehyde in the cytosol. D Fructose 1 phosphate D glyceraldehyde 3 phosphate lyase (EC 4.1.2.13), encoded by AAFOLC_04140 or AAFOLC_09475.
- GTP + H+ + D-Mannose 1-phosphate -> GDP-D-mannose + Diphosphate in the cytosol. Mannose 1 phosphate guanylyltransferase (EC 2.7.7.13), encoded by AAFOLC_16495.
- Nicotinamide adenine dinucleotide + D-Sorbitol -> D-Fructose + H+ + Nicotinamide adenine dinucleotide - reduced in the cytosol. D sorbitol dehydrogenase  D fructose producing (EC 1.1.1.14, 1.1.1.15), encoded by AAFOLC_04685.
- Alpha D-glucose -> D-Fructose in the cytosol. alpha-D-glucose aldose-ketose-isomerase (EC 5.3.1.5), no gene assigned.

Subsystem: Fructose and mannose metabolism